One subsystem of AGORA2 Bdellovibrio bacteriovorus W, a genome-scale metabolic model of Bdellovibrio bacteriovorus W, version 2.01: 8 reactions and 10 genes.

reaction | equation | compartment | EC | gene rule | PMID
aldehyde dehydrogenase (aminoacetaldehyde, nad[c]) | Aminoacetaldehyde + H2O + NAD+ <=> Glycine + 2 H+ + NADH | cytosol | 1.2.1.3 | BDW_RS06525 | -
Acetyl-CoA:carbon-dioxide ligase (ADP-forming) | Acetyl-CoA + Carboxybiotin-carboxyl-carrier protein => Holocarboxylase (biotin covalent bound to Lys residue of apoC) + Malonyl-CoA | cytosol | 6.4.1.2 | BDW_RS13915 and BDW_RS13915 | -
2-Oxogluterate synthase | CO2 + NADH + Succinyl-CoA => 2-Oxoglutarate + CoA + NAD+ | cytosol | 1.2.4.2, 1.8.1.4, 2.3.1.61 | BDW_RS09685 or BDW_RS09695 or BDW_RS09690 | -
alcohol dehydrogenase (glycerol) | D-Glyceraldehyde + H+ + NADH <=> Glycerol + NAD+ | cytosol | 1.1.1.1 | BDW_RS04795 | -
Malic Enzyme (NADP) | L-malate + NADP+ => CO2 + NADPH + Pyruvate | cytosol | 1.1.1.40 | BDW_RS06695 | -
phosphoenolpyruvate carboxylase, reversible | H+ + Oxaloacetate + phosphate <=> CO2 + H2O + Phosphoenolpyruvate | cytosol | 4.1.1.31 | BDW_RS01255 | -
Hydroxyacylglutathione Hydrolase | H2O + (R)-S-lactoylglutathionate(1-) => Reduced glutathione + H+ + D-lactate | cytosol | 3.1.2.6 | BDW_RS07975 | -
Lactoylglutathione Lyase | Reduced glutathione + methylglyoxal => (R)-S-lactoylglutathionate(1-) | cytosol | 4.4.1.5 | BDW_RS06380 | -

Genes: BDW_RS06525, BDW_RS13915, BDW_RS09685, BDW_RS09695, BDW_RS09690, BDW_RS04795, BDW_RS07975, BDW_RS06380, BDW_RS06695, BDW_RS01255

Subsystem: Pyruvate metabolism